One subsystem of reannotated_base_v3 (JBEI/OMG), a genome-scale metabolic model of an organism or community that the file does not name: 3 reactions.
The model file names no subsystems; reactions are grouped by the subsystem or pathway that their identifiers have in BiGG, VMH, KEGG or MetaCyc, so a group may be only a fragment of its pathway.

1. 4'-demethylrebeccamycin D-glucose-lyase, EC 4.3.3.5
   H2O + 4'-O-Demethylrebeccamycin <=> beta-D-Glucose + Dichloroarcyriaflavin A  (cytosol)

2. S-adenosyl-L-methionine:demethylrebeccamycin-D-glucose O-methyltransferase, EC 2.1.1.164
   S-Adenosyl-L-methionine + 4'-O-Demethylrebeccamycin <=> S-Adenosyl-homocysteine + Rebeccamycin  (cytosol)

3. 7-chloro-L-tryptophan:oxygen oxidoreductase, EC 1.4.3.23
   O2 + 7-Chloro-L-tryptophan <=> H2O2 + 2-Imino-3-(7-chloroindol-3-yl)propanoate  (cytosol)

Subsystem: rebeccamycin biosynthesis